Fatty acid synthesis in Streptococcus agalactiae LMG 15091
Subsystem of AGORA2 Streptococcus agalactiae LMG 15091, a genome-scale metabolic model of Streptococcus agalactiae LMG 15091, version 2.01. It holds 112 reactions and 7 genes.

- 10-methyl-undecanoyl-ACP + H+ + Malonyl-[acyl-carrier protein] -> 12-methyl-3-oxo-tridecanoyl-ACP + acyl carrier protein + CO2 in the cytosol. 10-methyl-undecanoyl-ACPmalonyl-[acyl-carrier-protein] C-acyltransferase (decarboxylating) (EC 2.3.1.41), encoded by (SAG0087_RS115555 or SAG0087_RS112565) and SAG0087_RS112540.
- 12-methyl-3-oxo-tridecanoyl-ACP + H+ + NADPH <-> 12-methyl-3-hydroxy-tridecanoyl-ACP + NADP+ in the cytosol. 12-methyl-3-oxo-tridecanoyl-ACPNADP+ oxidoreductase (EC 1.1.1.100), encoded by SAG0087_RS115520 or SAG0087_RS112560.
- 12-methyl-tridecanoyl-ACP + H+ + Malonyl-[acyl-carrier protein] -> 14-methyl-3-oxo-pentadecanoyl-ACP + acyl carrier protein + CO2 in the cytosol. 12-methyl-tridecanoyl-ACPmalonyl-[acyl-carrier-protein] C-acyltransferase (decarboxylating) (EC 2.3.1.41), encoded by (SAG0087_RS112565 or SAG0087_RS115555) and SAG0087_RS112540.
- 14-methyl-3-oxo-pentadecanoyl-ACP + H+ + NADPH <-> 14-methyl-3-hydroxy-pentadecanoyl-ACP + NADP+ in the cytosol. 14-methyl-3-oxo-pentadecanoyl-ACPNADP+ oxidoreductase (EC 1.1.1.100), encoded by SAG0087_RS112560 or SAG0087_RS115520.
- 2-methylpropionyl-ACP,isobutyryl-ACP + H+ + Malonyl-[acyl-carrier protein] -> 4-methyl-3-oxo-pentanoyl-ACP + acyl carrier protein + CO2 in the cytosol. 2-methylpropionyl-ACPmalonyl-[acyl-carrier-protein] C-acyltransferase (decarboxylating) (EC 2.3.1.41), encoded by SAG0087_RS112540 and (SAG0087_RS112565 or SAG0087_RS115555).
- 4-methyl-3-oxo-pentanoyl-ACP + H+ + NADPH <-> 4-methyl-3-hydroxy-pentanoyl-ACP + NADP+ in the cytosol. 4-methyl-3-oxo-pentanoyl-ACPNADP+ oxidoreductase (EC 1.1.1.100), encoded by SAG0087_RS112560 or SAG0087_RS115520.
- 3-methylbutanoyl-ACP,isovaleryl-ACP + H+ + Malonyl-[acyl-carrier protein] -> 5-methyl-3-oxo-hexanoyl-ACP + acyl carrier protein + CO2 in the cytosol. 3-methylbutanoyl-ACPmalonyl-[acyl-carrier-protein] C-acyltransferase (decarboxylating) (EC 2.3.1.41), encoded by (SAG0087_RS115555 or SAG0087_RS112565) and SAG0087_RS112540.
- 5-methyl-3-oxo-hexanoyl-ACP + H+ + NADPH <-> 5-methyl-3-hydroxy-hexanoyl-ACP + NADP+ in the cytosol. 5-methyl-3-oxo-hexanoyl-ACPNADP+ oxidoreductase (EC 1.1.1.100), encoded by SAG0087_RS115520 or SAG0087_RS112560.
- 5-methyl-3-hydroxy-hexanoyl-ACP -> 5-methyl-trans-hex-2-enoyl-ACP + H2O in the cytosol. 5-methyl-3-hydroxy-hexanoyl-ACP hydro-lyase (EC 4.2.1.59), no gene assigned.
- 5-methyl-trans-hex-2-enoyl-ACP + H+ + NADPH -> 5-methyl-hexanoyl-ACP + NADP+ in the cytosol. 5mthex2eACP[c][e]:nad[c]P+ oxidoreductase (A-specific) (EC 1.3.1.10), no gene assigned.
- 5-methyl-hexanoyl-ACP + H+ + Malonyl-[acyl-carrier protein] -> 7-methyl-3-oxo-octanoyl-ACP + acyl carrier protein + CO2 in the cytosol. 5-methyl-hexanoyl-ACPmalonyl-[acyl-carrier-protein] C-acyltransferase (decarboxylating) (EC 2.3.1.41), encoded by SAG0087_RS112540 and (SAG0087_RS115555 or SAG0087_RS112565).
- 7-methyl-3-oxo-octanoyl-ACP + H+ + NADPH <-> 7-methyl-3-hydroxy-octanoyl-ACP + NADP+ in the cytosol. 7-methyl-3-oxo-octanoyl-ACPNADP+ oxidoreductase (EC 1.1.1.100), encoded by SAG0087_RS115520 or SAG0087_RS112560.
- 7-methyl-3-hydroxy-octanoyl-ACP -> 7-methyl-trans-oct-2-enoyl-ACP + H2O in the cytosol. 7-methyl-3-hydroxy-octanoyl-ACP hydro-lyase (EC 4.2.1.59), no gene assigned.
- 7-methyl-trans-oct-2-enoyl-ACP + H+ + NADPH -> 7-methyl-octanoyl-ACP + NADP+ in the cytosol. 7mtoct2eACP[c][e]:nad[c]P+ oxidoreductase (A-specific) (EC 1.3.1.10), no gene assigned.
- 7-methyl-octanoyl-ACP + H+ + Malonyl-[acyl-carrier protein] -> 9-methyl-3-oxo-decanoyl-ACP + acyl carrier protein + CO2 in the cytosol. 7-methyl-octanoyl-ACPmalonyl-[acyl-carrier-protein] C-acyltransferase (decarboxylating) (EC 2.3.1.41), encoded by (SAG0087_RS115555 or SAG0087_RS112565) and SAG0087_RS112540.
- 9-methyl-3-oxo-decanoyl-ACP + H+ + NADPH <-> 9-methyl-3-hydroxy-decanoyl-ACP + NADP+ in the cytosol. 9-methyl-3-oxo-decanoyl-ACPNADP+ oxidoreductase (EC 1.1.1.100), encoded by SAG0087_RS112560 or SAG0087_RS115520.
- 9-methyl-3-hydroxy-decanoyl-ACP -> 9-methyl-trans-dec-2-enoyl-ACP + H2O in the cytosol. 9-methyl-3-hydroxy-decanoyl-ACP hydro-lyase (EC 4.2.1.59), no gene assigned.
- 9-methyl-trans-dec-2-enoyl-ACP + H+ + NADH -> 9-methyl-decanoyl-ACP + NAD+ in the cytosol. 9-methyl-trans-dec-2-enoyl-ACPNAD+ oxidoreductase (A-specific) (EC 1.3.1.9), no gene assigned.
- 9-methyl-decanoyl-ACP + H+ + Malonyl-[acyl-carrier protein] -> 11-methyl-3-oxo-dodecanoyl-ACP + acyl carrier protein + CO2 in the cytosol. 9-methyl-decanoyl-ACPmalonyl-[acyl-carrier-protein] C-acyltransferase (decarboxylating) (EC 2.3.1.41), encoded by (SAG0087_RS112565 or SAG0087_RS115555) and SAG0087_RS112540.
- 11-methyl-3-oxo-dodecanoyl-ACP + H+ + NADPH <-> 11-methyl-3-hydroxy-dodecanoyl-ACP + NADP+ in the cytosol. 11-methyl-3-oxo-dodecanoyl-ACPNADP+ oxidoreductase (EC 1.1.1.100), encoded by SAG0087_RS112560 or SAG0087_RS115520.
- 11-methyl-3-hydroxy-dodecanoyl-ACP -> 11-methyl-trans-dodec-2-enoyl-ACP + H2O in the cytosol. 11-methyl-3-hydroxy-dodecanoyl-ACP hydro-lyase (EC 4.2.1.59), no gene assigned.
- 11-methyl-trans-dodec-2-enoyl-ACP + H+ + NADH -> 11-methyl-dodecanoyl-ACP + NAD+ in the cytosol. 11-methyl-trans-dodec-2-enoyl-ACPNAD+ oxidoreductase (A-specific) (EC 1.3.1.9), no gene assigned.
- 11-methyl-dodecanoyl-ACP + H+ + Malonyl-[acyl-carrier protein] -> 13-methyl-3-oxo-tetra-decanoyl-ACP + acyl carrier protein + CO2 in the cytosol. 11-methyl-dodecanoyl-ACPmalonyl-[acyl-carrier-protein] C-acyltransferase (decarboxylating) (EC 2.3.1.41), encoded by (SAG0087_RS115555 or SAG0087_RS112565) and SAG0087_RS112540.
- 13-methyl-3-oxo-tetra-decanoyl-ACP + H+ + NADPH <-> 13-methyl-3-hydroxy-tetra-decanoyl-ACP + NADP+ in the cytosol. 13-methyl-3-oxo-tetra-decanoyl-ACPNADP+ oxidoreductase (EC 1.1.1.100), encoded by SAG0087_RS112560 or SAG0087_RS115520.
- 13-methyl-3-hydroxy-tetra-decanoyl-ACP -> 13-methyl-trans-tetra-dec-2-enoyl-ACP + H2O in the cytosol. 13-methyl-3-hydroxy-tetra-decanoyl-ACP hydro-lyase (EC 4.2.1.59), no gene assigned.
- 13-methyl-trans-tetra-dec-2-enoyl-ACP + H+ + NADPH -> 13-methyl-tetra-decanoyl-ACP + NADP+ in the cytosol. 13mtmrs2eACP[c][e]:nad[c]P+ oxidoreductase (A-specific) (EC 1.3.1.10), no gene assigned.
- 13-methyl-tetra-decanoyl-ACP + H+ + Malonyl-[acyl-carrier protein] -> 15-methyl-3-oxo-hexa-decanoyl-ACP + acyl carrier protein + CO2 in the cytosol. 13-methyl-tetra-decanoyl-ACPmalonyl-[acyl-carrier-protein] C-acyltransferase (decarboxylating) (EC 2.3.1.41), encoded by SAG0087_RS112540 and (SAG0087_RS115555 or SAG0087_RS112565).
- 15-methyl-3-oxo-hexa-decanoyl-ACP + H+ + NADPH <-> 15-methyl-3-hydroxy-hexa-decanoyl-ACP + NADP+ in the cytosol. 15-methyl-3-oxo-hexa-decanoyl-ACPNADP+ oxidoreductase (EC 1.1.1.100), encoded by SAG0087_RS115520 or SAG0087_RS112560.
- 15-methyl-3-hydroxy-hexa-decanoyl-ACP -> 15-methyl-trans-hexa-dec-2-enoyl-ACP + H2O in the cytosol. 15-methyl-3-hydroxy-hexa-decanoyl-ACP hydro-lyase (EC 4.2.1.59), no gene assigned.
- 15-methyl-trans-hexa-dec-2-enoyl-ACP + H+ + NADPH -> 15-methyl-hexa-decanoyl-ACP + NADP+ in the cytosol. 15mtpalm2eACP[c][e]:nad[c]P+ oxidoreductase (A-specific) (EC 1.3.1.10), no gene assigned.
- 2-methylbutanoyl-ACP,2-methylbutyryl-ACP + H+ + Malonyl-[acyl-carrier protein] -> 4-methyl-3-oxo-hexanoyl-ACP + acyl carrier protein + CO2 in the cytosol. 4-methyl-3-oxo-hexanoyl-ACPmalonyl-[acyl-carrier-protein] C-acyltransferase (decarboxylating) (EC 2.3.1.41), encoded by (SAG0087_RS115555 or SAG0087_RS112565) and SAG0087_RS112540.
- 4-methyl-3-oxo-hexanoyl-ACP + H+ + NADPH <-> 4-methyl-3-hydroxy-hexanoyl-ACP + NADP+ in the cytosol. 4-methyl-3-oxo-hexanoyl-ACPNADP+ oxidoreductase (EC 1.1.1.100), encoded by SAG0087_RS115520 or SAG0087_RS112560.
- 4-methyl-3-hydroxy-hexanoyl-ACP -> 4-methyl-trans-hex-2-enoyl-ACP + H2O in the cytosol. 4-methyl-3-hydroxy-hexanoyl-ACP hydro-lyase (EC 4.2.1.59), no gene assigned.
- 4-methyl-trans-hex-2-enoyl-ACP + H+ + NADPH -> 4-methyl-hexanoyl-ACP + NADP+ in the cytosol. 4mthex2eACP[c][e]:nad[c]P+ oxidoreductase (A-specific) (EC 1.3.1.10), no gene assigned.
- 4-methyl-hexanoyl-ACP + H+ + Malonyl-[acyl-carrier protein] -> 6-methyl-3-oxo-octanoyl-ACP + acyl carrier protein + CO2 in the cytosol. 4-methyl-hexanoyl-ACPmalonyl-[acyl-carrier-protein] C-acyltransferase (decarboxylating) (EC 2.3.1.41), encoded by SAG0087_RS112540 and (SAG0087_RS112565 or SAG0087_RS115555).
- 6-methyl-3-oxo-octanoyl-ACP + H+ + NADPH <-> 6-methyl-3-hydroxy-octanoyl-ACP + NADP+ in the cytosol. 6-methyl-3-oxo-octanoyl-ACPNADP+ oxidoreductase (EC 1.1.1.100), encoded by SAG0087_RS115520 or SAG0087_RS112560.
- 6-methyl-3-hydroxy-octanoyl-ACP -> 6-methyl-trans-oct-2-enoyl-ACP + H2O in the cytosol. 6-methyl-3-hydroxy-octanoyl-ACP hydro-lyase (EC 4.2.1.59), no gene assigned.
- 6-methyl-trans-oct-2-enoyl-ACP + H+ + NADH -> 6-methyl-octanoyl-ACP + NAD+ in the cytosol. 6-methyl-trans-oct-2-enoyl-ACPNAD+ oxidoreductase (A-specific) (EC 1.3.1.9), no gene assigned.
- 6-methyl-octanoyl-ACP + H+ + Malonyl-[acyl-carrier protein] -> 8-methyl-3-oxo-decanoyl-ACP + acyl carrier protein + CO2 in the cytosol. 6-methyl-octanoyl-ACPmalonyl-[acyl-carrier-protein] C-acyltransferase (decarboxylating) (EC 2.3.1.41), encoded by SAG0087_RS112540 and (SAG0087_RS115555 or SAG0087_RS112565).
- 8-methyl-3-oxo-decanoyl-ACP + H+ + NADPH <-> 8-methyl-3-hydroxy-decanoyl-ACP + NADP+ in the cytosol. 8-methyl-3-oxo-decanoyl-ACPNADP+ oxidoreductase (EC 1.1.1.100), encoded by SAG0087_RS112560 or SAG0087_RS115520.
- 8-methyl-3-hydroxy-decanoyl-ACP -> 8-methyl-trans-dec-2-enoyl-ACP + H2O in the cytosol. 8-methyl-3-hydroxy-decanoyl-ACP hydro-lyase (EC 4.2.1.59), no gene assigned.
- 8-methyl-trans-dec-2-enoyl-ACP + H+ + NADH -> 8-methyl-decanoyl-ACP + NAD+ in the cytosol. 8-methyl-trans-dec-2-enoyl-ACPNAD+ oxidoreductase (A-specific) (EC 1.3.1.9), no gene assigned.
- 8-methyl-decanoyl-ACP + H+ + Malonyl-[acyl-carrier protein] -> 10-methyl-3-oxo-dodecanoyl-ACP + acyl carrier protein + CO2 in the cytosol. 8-methyl-decanoyl-ACPmalonyl-[acyl-carrier-protein] C-acyltransferase (decarboxylating) (EC 2.3.1.41), encoded by SAG0087_RS112540 and (SAG0087_RS112565 or SAG0087_RS115555).
- 10-methyl-3-oxo-dodecanoyl-ACP + H+ + NADPH <-> 10-methyl-3-hydroxy-dodecanoyl-ACP + NADP+ in the cytosol. 10-methyl-3-oxo-dodecanoyl-ACPNADP+ oxidoreductase (EC 1.1.1.100), encoded by SAG0087_RS112560 or SAG0087_RS115520.
- 10-methyl-3-hydroxy-dodecanoyl-ACP -> 10-methyl-trans-dodec-2-enoyl-ACP + H2O in the cytosol. 10-methyl-3-hydroxy-dodecanoyl-ACP hydro-lyase (EC 4.2.1.59), no gene assigned.
- 10-methyl-trans-dodec-2-enoyl-ACP + H+ + NADPH -> 10-methyl-dodecanoyl-ACP + NADP+ in the cytosol. 10mtddec2eACP[c][e]:nad[c]P+ oxidoreductase (A-specific) (EC 1.3.1.10), no gene assigned.
- 10-methyl-dodecanoyl-ACP + H+ + Malonyl-[acyl-carrier protein] -> 12-methyl-3-oxo-tetra-decanoyl-ACP + acyl carrier protein + CO2 in the cytosol. 10-methyl-dodecanoyl-ACPmalonyl-[acyl-carrier-protein] C-acyltransferase (decarboxylating) (EC 2.3.1.41), encoded by SAG0087_RS112540 and (SAG0087_RS115555 or SAG0087_RS112565).
- 12-methyl-3-oxo-tetra-decanoyl-ACP + H+ + NADPH <-> 12-methyl-3-hydroxy-tetra-decanoyl-ACP + NADP+ in the cytosol. 12-methyl-3-oxo-tetra-decanoyl-ACPNADP+ oxidoreductase (EC 1.1.1.100), encoded by SAG0087_RS112560 or SAG0087_RS115520.
- 12-methyl-3-hydroxy-tetra-decanoyl-ACP -> 12-methyl-trans-tetra-dec-2-enoyl-ACP + H2O in the cytosol. 12-methyl-3-hydroxy-tetra-decanoyl-ACP hydro-lyase (EC 4.2.1.59), no gene assigned.
- 12-methyl-trans-tetra-dec-2-enoyl-ACP + H+ + NADH -> 12-methyl-tetra-decanoyl-ACP + NAD+ in the cytosol. 12-methyl-trans-tetra-dec-2-enoyl-ACPNAD+ oxidoreductase (A-specific) (EC 1.3.1.9), no gene assigned.
- 12-methyl-tetra-decanoyl-ACP + H+ + Malonyl-[acyl-carrier protein] -> 14-methyl-3-oxo-hexa-decanoyl-ACP + acyl carrier protein + CO2 in the cytosol. 12-methyl-tetra-decanoyl-ACPmalonyl-[acyl-carrier-protein] C-acyltransferase (decarboxylating) (EC 2.3.1.41), encoded by (SAG0087_RS112565 or SAG0087_RS115555) and SAG0087_RS112540.
- 14-methyl-3-oxo-hexa-decanoyl-ACP + H+ + NADPH <-> 14-methyl-3-hydroxy-hexa-decanoyl-ACP + NADP+ in the cytosol. 14-methyl-3-oxo-hexa-decanoyl-ACPNADP+ oxidoreductase (EC 1.1.1.100), encoded by SAG0087_RS112560 or SAG0087_RS115520.
- 14-methyl-3-hydroxy-hexa-decanoyl-ACP -> 14-methyl-trans-hexa-dec-2-enoyl-ACP + H2O in the cytosol. 14-methyl-3-hydroxy-hexa-decanoyl-ACP hydro-lyase (EC 4.2.1.59), no gene assigned.
- 14-methyl-trans-hexa-dec-2-enoyl-ACP + H+ + NADPH -> 14-methyl-hexa-decanoyl-ACP + NADP+ in the cytosol. 14mtpalm2eACP[c][e]:nad[c]P+ oxidoreductase (A-specific) (EC 1.3.1.10), no gene assigned.
- 4-methyl-pentanoyl-ACP + H+ + Malonyl-[acyl-carrier protein] -> 6-methyl-3-oxo-heptanoyl-ACP + acyl carrier protein + CO2 in the cytosol. 4-methyl-pentanoyl-ACPmalonyl-[acyl-carrier-protein] C-acyltransferase (decarboxylating) (EC 2.3.1.41), encoded by (SAG0087_RS112565 or SAG0087_RS115555) and SAG0087_RS112540.
- 6-methyl-3-oxo-heptanoyl-ACP + H+ + NADPH <-> 6-methyl-3-hydroxy-heptanoyl-ACP + NADP+ in the cytosol. 6-methyl-3-oxo-heptanoyl-ACPNADP+ oxidoreductase (EC 1.1.1.100), encoded by SAG0087_RS112560 or SAG0087_RS115520.
- 6-methyl-heptanoyl-ACP + H+ + Malonyl-[acyl-carrier protein] -> 8-methyl-3-oxo-nonanoyl-ACP + acyl carrier protein + CO2 in the cytosol. 6-methyl-heptanoyl-ACPmalonyl-[acyl-carrier-protein] C-acyltransferase (decarboxylating) (EC 2.3.1.41), encoded by (SAG0087_RS112565 or SAG0087_RS115555) and SAG0087_RS112540.
- 8-methyl-3-oxo-nonanoyl-ACP + H+ + NADPH <-> 8-methyl-3-hydroxy-nonanoyl-ACP + NADP+ in the cytosol. 8-methyl-3-oxo-nonanoyl-ACPNADP+ oxidoreductase (EC 1.1.1.100), encoded by SAG0087_RS112560 or SAG0087_RS115520.
- 8-methyl-nonanoyl-ACP + H+ + Malonyl-[acyl-carrier protein] -> 10-methyl-3-oxo-undecanoyl-ACP + acyl carrier protein + CO2 in the cytosol. 8-methyl-nonanoyl-ACPmalonyl-[acyl-carrier-protein] C-acyltransferase (decarboxylating) (EC 2.3.1.41), encoded by (SAG0087_RS115555 or SAG0087_RS112565) and SAG0087_RS112540.
- 10-methyl-3-oxo-undecanoyl-ACP + H+ + NADPH <-> 10-methyl-3-hydroxy-undecanoyl-ACP + NADP+ in the cytosol. 10-methyl-3-oxo-undecanoyl-ACPNADP+ oxidoreductase (EC 1.1.1.100), encoded by SAG0087_RS112560 or SAG0087_RS115520.
- ATP + CoA + tetradecanoate (n-C14:0) -> AMP + Diphosphate + Tetradecanoyl-CoA (n-C14:0CoA) in the cytosol. Fatty-Acid- Coenzyme A Ligase (Tetradecanoate) (EC 6.2.1.3), encoded by SAG0087_RS120080.
- ATP + CoA + Hexadecanoate (n-C16:0) -> AMP + Palmitoyl-CoA (n-C16:0CoA) + Diphosphate in the cytosol. C160 Fatty Acid Activation (EC 6.2.1.3), encoded by SAG0087_RS120080.
- ATP + CoA + Hexadecenoate (n-C16:1) <-> AMP + Hexadecenoyl-CoA (n-C16:1CoA) + Diphosphate in the cytosol. Fatty-Acid- Coenzyme A Ligase (Hexadecenoate), encoded by SAG0087_RS120080.
- ATP + CoA + octadecanoate (n-C18:0) -> AMP + Diphosphate + Stearoyl-CoA (n-C18:0CoA) in the cytosol. C180 Fatty Acid Activation (EC 6.2.1.3), encoded by SAG0087_RS120080.
- ATP + CoA + octadecenoate (n-C18:1) -> AMP + Octadecenoyl-CoA (n-C18:1CoA) + Diphosphate in the cytosol. C181 Fatty Acid Activation (EC 6.2.1.3), encoded by SAG0087_RS120080.
- ATP + CoA + Fatty acid (Anteiso-C15:0) <-> fa4coa,Anteiso-C15:0 CoA Anteisopentadecanoyl-CoA + AMP + Diphosphate in the cytosol. fatty-acid--CoA ligase (ANTEISO15) (EC 6.2.1.3), encoded by SAG0087_RS120080.
- ATP + CoA + Fatty acid (Anteiso-C17:0) <-> fa12coa,Anteiso-C17:0 CoA Anteisoheptadecanoyl-CoA + AMP + Diphosphate in the cytosol. fatty-acid--CoA ligase (ANTEISO17) (EC 6.2.1.3), encoded by SAG0087_RS120080.
- ATP + CoA + Fatty acid (Iso-C14:0) <-> AMP + fa1coa,Iso-C14:0 CoA Isotetradecanoyl-CoA + Diphosphate in the cytosol. fatty-acid--CoA ligase (ISO14) (EC 6.2.1.3), encoded by SAG0087_RS120080.
- ATP + CoA + Fatty acid (Iso-C15:0) <-> AMP + fa3coa,Iso-C15:0 CoA Isopentadecanoyl-CoA + Diphosphate in the cytosol. fatty-acid--CoA ligase (ISO15) (EC 6.2.1.3), encoded by SAG0087_RS120080.
- ATP + CoA + Fatty acid (iso-C16:0) <-> AMP + fa6coa,Iso-C16:0 CoA Isohexadecanoyl-CoA + Diphosphate in the cytosol. fatty-acid--CoA ligase (ISO16) (EC 6.2.1.3), encoded by SAG0087_RS120080.
- ATP + CoA + Fatty acid (Iso-C17:0) <-> AMP + fa11coa, Iso-C17:0 CoA Isoheptadecanoyl-CoA + Diphosphate in the cytosol. fatty-acid--CoA ligase (ISO17) (EC 6.2.1.3), encoded by SAG0087_RS120080.
- Acetoacetyl-CoA + H+ + NADH <-> (S)-3-hydroxybutanoyl-CoA(4-) + NAD+ in the cytosol. 3-hydroxyacyl-CoA dehydrogenase (acetoacetyl-CoA) (EC 1.1.1.35), encoded by SAG0087_RS114130 and unknown gene.
- 3-Oxohexanoyl-CoA + H+ + NADH <-> (S)-3-Hydroxyhexanoyl-CoA + NAD+ in the cytosol. 3-hydroxyacyl-CoA dehydrogenase (3-oxohexanoyl-CoA) (EC 1.1.1.35), encoded by unknown gene and SAG0087_RS114130.
- 3-Oxooctanoyl-CoA + H+ + NADH <-> (S)-3-Hydroxyoctanoyl-CoA + NAD+ in the cytosol. 3-hydroxyacyl-CoA dehydrogenase (3-oxooctanoyl-CoA) (EC 1.1.1.35), encoded by SAG0087_RS114130 and unknown gene.
- 3-Oxodecanoyl-CoA + H+ + NADH <-> (S)-3-Hydroxydecanoyl-CoA + NAD+ in the cytosol. 3-hydroxyacyl-CoA dehydrogenase (3-oxodecanoyl-CoA) (EC 1.1.1.35), encoded by unknown gene and SAG0087_RS114130.
- 3-Oxododecanoyl-CoA + H+ + NADH <-> (S)-3-Hydroxydodecanoyl-CoA + NAD+ in the cytosol. 3-hydroxyacyl-CoA dehydrogenase (3-oxododecanoyl-CoA) (EC 1.1.1.35), encoded by unknown gene and SAG0087_RS114130.
- 3-Oxotetradecanoyl-CoA + H+ + NADH <-> (S)-3-Hydroxytetradecanoyl-CoA + NAD+ in the cytosol. 3-hydroxyacyl-CoA dehydrogenase (3-oxotetradecanoyl-CoA) (EC 1.1.1.35), encoded by unknown gene and SAG0087_RS114130.
- 3-oxopalmitoyl-CoA(4-) + H+ + NADH <-> (S)-3-Hydroxyhexadecanoyl-CoA + NAD+ in the cytosol. 3-hydroxyacyl-CoA dehydrogenase (3-oxohexadecanoyl-CoA) (EC 1.1.1.35), encoded by unknown gene and SAG0087_RS114130.
- (2S,3S)-3-hydroxy-2-methylbutanoyl-CoA(4-) + NAD+ <-> 2-methylacetoacetyl-CoA(4-) + H+ + NADH in the cytosol. 3-hydroxyacyl-CoA dehydrogenase (2-Methylacetoacetyl-CoA) (EC 1.1.1.35), encoded by SAG0087_RS114130 and unknown gene.
- (3S)-3-Hydroxyadipyl-CoA + NAD+ -> H+ + NADH + 3-Oxoadipyl-CoA in the cytosol. 3-hydroxyadipyl-CoA dehydrogenase (NADH) (EC 1.1.1.35), encoded by unknown gene and SAG0087_RS114130.
- Acetyl-ACP + H+ + Malonyl-[acyl-carrier protein] -> acyl carrier protein + Acetoacetyl-ACP + CO2 in the cytosol. beta-ketoacyl-ACP synthase (EC 2.3.1.41), encoded by (SAG0087_RS112565 or SAG0087_RS115555) and SAG0087_RS112540.
- Acetoacetyl-ACP + H+ + NADPH <-> (3R)-3-Hydroxyacyl-[acyl-carrier protein] + NADP+ in the cytosol. 3-oxoacyl-[acyl-carrier-protein] reductase (n-C4:0) (EC 1.1.1.100), encoded by SAG0087_RS115520 or SAG0087_RS112560.
- (3R)-3-Hydroxyacyl-[acyl-carrier protein] -> But-2-enoyl-[acyl-carrier protein] + H2O in the cytosol. 3-hydroxyacyl-[acyl-carrier-protein] dehydratase (n-C4:0) (EC 4.2.1.59), no gene assigned.
- But-2-enoyl-[acyl-carrier protein] + H+ + NADH -> Butyryl-ACP (n-C4:0ACP) + NAD+ in the cytosol. enoyl-[acyl-carrier-protein] reductase (NADH) (n-C4:0) (EC 1.3.1.9), no gene assigned.
- Butyryl-ACP (n-C4:0ACP) + H+ + Malonyl-[acyl-carrier protein] -> 3-Oxohexanoyl-[acyl-carrier protein] + acyl carrier protein + CO2 in the cytosol. 3-oxoacyl-[acyl-carrier-protein] synthase (n-C6:0) (EC 2.3.1.41), encoded by (SAG0087_RS112565 or SAG0087_RS115555) and SAG0087_RS112540.
- 3-Oxohexanoyl-[acyl-carrier protein] + H+ + NADPH <-> (R)-3-Hydroxyhexanoyl-[acyl-carrier protein] + NADP+ in the cytosol. 3-oxoacyl-[acyl-carrier-protein] reductase (n-C6:0) (EC 1.1.1.100), encoded by SAG0087_RS112560 or SAG0087_RS115520.
- (R)-3-Hydroxyhexanoyl-[acyl-carrier protein] -> H2O + trans-Hex-2-enoyl-[acyl-carrier protein] in the cytosol. 3-hydroxyacyl-[acyl-carrier-protein] dehydratase (n-C6:0) (EC 4.2.1.59), no gene assigned.
- H+ + NADH + trans-Hex-2-enoyl-[acyl-carrier protein] -> Hexanoyl-ACP (n-C6:0ACP) + NAD+ in the cytosol. enoyl-[acyl-carrier-protein] reductase (NADH) (n-C6:0) (EC 1.3.1.9), no gene assigned.
- H+ + Hexanoyl-ACP (n-C6:0ACP) + Malonyl-[acyl-carrier protein] -> 3-Oxooctanoyl-[acyl-carrier protein] + acyl carrier protein + CO2 in the cytosol. 3-oxoacyl-[acyl-carrier-protein] synthase (n-C8:0) (EC 2.3.1.41), encoded by (SAG0087_RS115555 or SAG0087_RS112565) and SAG0087_RS112540.
- 3-Oxooctanoyl-[acyl-carrier protein] + H+ + NADPH <-> (R)-3-Hydroxyoctanoyl-[acyl-carrier protein] + NADP+ in the cytosol. 3-oxoacyl-[acyl-carrier-protein] reductase (n-C8:0) (EC 1.1.1.100), encoded by SAG0087_RS112560 or SAG0087_RS115520.
- (R)-3-Hydroxyoctanoyl-[acyl-carrier protein] -> H2O + trans-Oct-2-enoyl-[acyl-carrier protein] in the cytosol. 3-hydroxyacyl-[acyl-carrier-protein] dehydratase (n-C8:0) (EC 4.2.1.59), no gene assigned.
- H+ + NADH + trans-Oct-2-enoyl-[acyl-carrier protein] -> NAD+ + Octanoyl-ACP (n-C8:0ACP) in the cytosol. enoyl-[acyl-carrier-protein] reductase (NADH) (n-C8:0) (EC 1.3.1.9), no gene assigned.
- H+ + Malonyl-[acyl-carrier protein] + Octanoyl-ACP (n-C8:0ACP) -> 3-Oxodecanoyl-[acyl-carrier protein] + acyl carrier protein + CO2 in the cytosol. 3-oxoacyl-[acyl-carrier-protein] synthase (n-C10:0) (EC 2.3.1.41), encoded by SAG0087_RS112540 and (SAG0087_RS115555 or SAG0087_RS112565).
- 3-Oxodecanoyl-[acyl-carrier protein] + H+ + NADPH <-> (R)-3-Hydroxydecanoyl-[acyl-carrier protein] + NADP+ in the cytosol. 3-oxoacyl-[acyl-carrier-protein] reductase (n-C10:0) (EC 1.1.1.100), encoded by SAG0087_RS112560 or SAG0087_RS115520.
- (R)-3-Hydroxydecanoyl-[acyl-carrier protein] -> H2O + trans-Dec-2-enoyl-[acyl-carrier protein] in the cytosol. 3-hydroxyacyl-[acyl-carrier-protein] dehydratase (n-C10:0) (EC 4.2.1.59), no gene assigned.
- H+ + NADH + trans-Dec-2-enoyl-[acyl-carrier protein] -> Decanoyl-ACP (n-C10:0ACP) + NAD+ in the cytosol. enoyl-[acyl-carrier-protein] reductase (NADH) (n-C10:0) (EC 1.3.1.9), no gene assigned.
- Decanoyl-ACP (n-C10:0ACP) + H+ + Malonyl-[acyl-carrier protein] -> 3-Oxododecanoyl-[acyl-carrier protein] + acyl carrier protein + CO2 in the cytosol. 3-oxoacyl-[acyl-carrier-protein] synthase (n-C12:0) (EC 2.3.1.41), encoded by SAG0087_RS112540 and (SAG0087_RS112565 or SAG0087_RS115555).
- 3-Oxododecanoyl-[acyl-carrier protein] + H+ + NADPH <-> (R)-3-Hydroxydodecanoyl-[acyl-carrier protein] + NADP+ in the cytosol. 3-oxoacyl-[acyl-carrier-protein] reductase (n-C12:0) (EC 1.1.1.100), encoded by SAG0087_RS115520 or SAG0087_RS112560.
- (R)-3-Hydroxydodecanoyl-[acyl-carrier protein] -> H2O + trans-Dodec-2-enoyl-[acyl-carrier protein] in the cytosol. 3-hydroxyacyl-[acyl-carrier-protein] dehydratase (n-C12:0) (EC 4.2.1.59), no gene assigned.
- H+ + NADH + trans-Dodec-2-enoyl-[acyl-carrier protein] -> Dodecanoyl-ACP (n-C12:0ACP) + NAD+ in the cytosol. enoyl-[acyl-carrier-protein] reductase (NADH) (n-C12:0) (EC 1.3.1.9), no gene assigned.
- Dodecanoyl-ACP (n-C12:0ACP) + H+ + Malonyl-[acyl-carrier protein] -> 3-Oxotetradecanoyl-[acyl-carrier protein] + acyl carrier protein + CO2 in the cytosol. 3-oxoacyl-[acyl-carrier-protein] synthase (n-C14:0) (EC 2.3.1.41), encoded by (SAG0087_RS115555 or SAG0087_RS112565) and SAG0087_RS112540.
- 3-Oxotetradecanoyl-[acyl-carrier protein] + H+ + NADPH <-> (R)-3-Hydroxytetradecanoyl-[acyl-carrier protein] + NADP+ in the cytosol. 3-oxoacyl-[acyl-carrier-protein] reductase (n-C14:0) (EC 1.1.1.100), encoded by SAG0087_RS115520 or SAG0087_RS112560.
- (R)-3-Hydroxytetradecanoyl-[acyl-carrier protein] -> H2O + trans-Tetradec-2-enoyl-[acyl-carrier protein] in the cytosol. 3-hydroxyacyl-[acyl-carrier-protein] dehydratase (n-C14:0) (EC 4.2.1.59), no gene assigned.
- H+ + NADH + trans-Tetradec-2-enoyl-[acyl-carrier protein] -> Myristoyl-ACP (n-C14:0ACP) + NAD+ in the cytosol. enoyl-[acyl-carrier-protein] reductase (NADH) (n-C14:0) (EC 1.3.1.9), no gene assigned.
- H+ + Malonyl-[acyl-carrier protein] + Myristoyl-ACP (n-C14:0ACP) -> 3-Oxohexadecanoyl-[acyl-carrier protein] + acyl carrier protein + CO2 in the cytosol. 3-oxoacyl-[acyl-carrier-protein] synthase (n-C16:0) (EC 2.3.1.41), encoded by (SAG0087_RS112565 or SAG0087_RS115555) and SAG0087_RS112540.
- 3-Oxohexadecanoyl-[acyl-carrier protein] + H+ + NADPH <-> R-3-hydroxypalmitoyl-[acyl-carrier protein] + NADP+ in the cytosol. 3-oxoacyl-[acyl-carrier-protein] reductase (n-C16:0) (EC 1.1.1.100), encoded by SAG0087_RS112560 or SAG0087_RS115520.
- R-3-hydroxypalmitoyl-[acyl-carrier protein] -> H2O + trans-Hexadec-2-enoyl-[acyl-carrier protein] in the cytosol. 3-hydroxyacyl-[acyl-carrier-protein] dehydratase (n-C16:0) (EC 4.2.1.59), no gene assigned.
- H+ + NADH + trans-Hexadec-2-enoyl-[acyl-carrier protein] -> NAD+ + Palmitoyl-ACP (n-C16:0ACP) in the cytosol. enoyl-[acyl-carrier-protein] reductase (NADH) (n-C16:0) (EC 1.3.1.9), no gene assigned.
- H+ + Malonyl-[acyl-carrier protein] + Palmitoyl-ACP (n-C16:0ACP) -> 3-Oxooctadecanoyl-[acyl-carrier protein] + acyl carrier protein + CO2 in the cytosol. 3-oxoacyl-[acyl-carrier-protein] synthase (n-C18:0) (EC 2.3.1.41), encoded by SAG0087_RS112540 and (SAG0087_RS112565 or SAG0087_RS115555).
- 3-Oxooctadecanoyl-[acyl-carrier protein] + H+ + NADPH <-> (R)-3-Hydroxyoctadecanoyl-[acyl-carrier protein] + NADP+ in the cytosol. 3-oxoacyl-[acyl-carrier-protein] reductase (n-C18:0) (EC 1.1.1.100), encoded by SAG0087_RS112560 or SAG0087_RS115520.
- (R)-3-Hydroxyoctadecanoyl-[acyl-carrier protein] -> H2O + trans-octadec-2-enoyl-[acyl-carrier protein] in the cytosol. 3-hydroxyacyl-[acyl-carrier-protein] dehydratase (n-C18:0) (EC 4.2.1.59), no gene assigned.
- H+ + NADH + trans-octadec-2-enoyl-[acyl-carrier protein] -> NAD+ + Octadecanoyl-ACP (n-C18:0ACP) in the cytosol. enoyl-[acyl-carrier-protein] reductase (NADH) (n-C18:0) (EC 1.3.1.9), no gene assigned.